KBase model GCF_000284255.1: Transport
Organism: Rubrivivax gelatinosus IL144
55 reactions and 59 genes.
The model file names no subsystems; reactions are grouped by the subsystem or pathway that their identifiers have in BiGG, VMH, KEGG or MetaCyc, so a group may be only a fragment of its pathway.

reaction | equation | compartment | EC | gene rule | PMID
Transport of dicarboxylates, extracellular | H+ [extracellular space] + Fumarate [extracellular space] <-> H+ [cytosol] + Fumarate [cytosol] | several | 2.A.56.-.- | RGE_RS01345 | -
Transport of succinate, extracellular | Succinate [extracellular space] + H+ [extracellular space] <-> Succinate [cytosol] + H+ [cytosol] | several | 2.A.56.-.- | RGE_RS01345 | -
L-methionine R-oxide transport via ABC system | H2O [cytosol] + ATP [cytosol] + L-methionine R-oxide [extracellular space] -> ADP [cytosol] + Phosphate [cytosol] + H+ [cytosol] + L-methionine R-oxide [cytosol] | several | - | RGE_RS10195 and RGE_RS15025 and RGE_RS10190 and RGE_RS14250 and RGE_RS15015 | -
Lead (Pb+2) ABC transporter | H2O [cytosol] + ATP [cytosol] + Pb [cytosol] -> ADP [cytosol] + Phosphate [cytosol] + H+ [cytosol] + Pb [extracellular space] | several | - | RGE_RS14905 and RGE_RS17660 and RGE_RS03060 | -
oligopeptide-transporting ATPase | H2O [cytosol] + ATP [cytosol] + L-alanylglycine [extracellular space] -> ADP [cytosol] + Phosphate [cytosol] + H+ [cytosol] + L-alanylglycine [cytosol] | several | 3.6.3.23, 3.A.1.5.- | RGE_RS22845 or (RGE_RS00885 and RGE_RS03980) or (RGE_RS15625 and RGE_RS05390 and RGE_RS22830 and RGE_RS00895 and RGE_RS22835) or RGE_RS18010 | -
Dipeptide transport via ABC system (ala-thr) | H2O [cytosol] + ATP [cytosol] + ala-L-Thr-L [extracellular space] -> ADP [cytosol] + Phosphate [cytosol] + H+ [cytosol] + ala-L-Thr-L [cytosol] | several | 3.A.1.5.- | RGE_RS22845 or (RGE_RS03980 and RGE_RS00885) or (RGE_RS15625 and RGE_RS05390 and RGE_RS22830 and RGE_RS00895 and RGE_RS22835) or RGE_RS18010 | -
phosphate ABC transporter permease protein | PPi [cytosol] + H+ [cytosol] -> PPi [extracellular space] + H+ [extracellular space] | several | - | RGE_RS06595 | -
Dipeptide transport via ABC system (ala-glu) | H2O [cytosol] + ATP [cytosol] + ala-L-glu-L [extracellular space] -> ADP [cytosol] + Phosphate [cytosol] + H+ [cytosol] + ala-L-glu-L [cytosol] | several | 3.A.1.5.- | RGE_RS22845 or (RGE_RS00885 and RGE_RS03980) or (RGE_RS15625 and RGE_RS05390 and RGE_RS22830 and RGE_RS00895 and RGE_RS22835) or RGE_RS18010 | -
salicin transport via PEP:Pyr PTS | Phosphoenolpyruvate [cytosol] + Salicin [extracellular space] <-> Pyruvate [cytosol] + Salicin-6P [cytosol] | several | - | RGE_RS07920 and RGE_RS21485 | -
oligopeptide-transporting ATPase | H2O [cytosol] + ATP [cytosol] + Cys-Gly [extracellular space] -> ADP [cytosol] + Phosphate [cytosol] + H+ [cytosol] + Cys-Gly [cytosol] | several | 3.6.3.23, 3.A.1.5.- | RGE_RS22845 or (RGE_RS03980 and RGE_RS00885) or (RGE_RS15625 and RGE_RS05390 and RGE_RS22830 and RGE_RS00895 and RGE_RS22835) or RGE_RS18010 | -
Ammonia transport via diffusion | NH3 [extracellular space] <-> NH3 [cytosol] | several | - | RGE_RS14400 and RGE_RS01225 | -
hexanesulfonate transport via ABC system | H2O [cytosol] + ATP [cytosol] + hexanesulfonate [extracellular space] -> ADP [cytosol] + Phosphate [cytosol] + H+ [cytosol] + hexanesulfonate [cytosol] | several | - | RGE_RS12375 and RGE_RS12350 and RGE_RS00560 and RGE_RS12380 and RGE_RS12365 | -
oligopeptide-transporting ATPase | H2O [cytosol] + ATP [cytosol] + Gly-Met [extracellular space] -> ADP [cytosol] + Phosphate [cytosol] + H+ [cytosol] + Gly-Met [cytosol] | several | 3.6.3.23, 3.A.1.5.- | RGE_RS22845 or (RGE_RS03980 and RGE_RS00885) or (RGE_RS15625 and RGE_RS05390 and RGE_RS22830 and RGE_RS00895 and RGE_RS22835) or RGE_RS18010 | -
cytochrome oxidase bo3 (ubiquinol-8: 2.5 protons) | 0.5 O2 [cytosol] + 2.5 H+ [cytosol] + Ubiquinol-8 [cytosol] -> H2O [cytosol] + 2.5 H+ [extracellular space] + Ubiquinone-8 [cytosol] | several | - | (RGE_RS09770 and RGE_RS09765) or RGE_RS05995 or (RGE_RS05130 and RGE_RS04535 and RGE_RS10445 and RGE_RS05135) | -
oligopeptide-transporting ATPase | H2O [cytosol] + ATP [cytosol] + ala-L-asp-L [extracellular space] -> ADP [cytosol] + Phosphate [cytosol] + H+ [cytosol] + ala-L-asp-L [cytosol] | several | 3.6.3.23, 3.A.1.5.- | RGE_RS22845 or (RGE_RS00885 and RGE_RS03980) or (RGE_RS15625 and RGE_RS05390 and RGE_RS22830 and RGE_RS00895 and RGE_RS22835) or RGE_RS18010 | -
Gly-Phe ABC transporters | H2O [cytosol] + ATP [cytosol] + Gly-Phe [extracellular space] -> ADP [cytosol] + Phosphate [cytosol] + H+ [cytosol] + Gly-Phe [cytosol] | several | 3.A.1.5.- | RGE_RS22845 or (RGE_RS03980 and RGE_RS00885) or (RGE_RS15625 and RGE_RS05390 and RGE_RS22830 and RGE_RS00895 and RGE_RS22835) or RGE_RS18010 | -
SERt2 | L-Serine [extracellular space] + H+ [extracellular space] <-> L-Serine [cytosol] + H+ [cytosol] | several | 2.A.42.-.- | RGE_RS03480 | -
Gly-Cys ABC transporters | H2O [cytosol] + ATP [cytosol] + Gly-Cys [extracellular space] -> ADP [cytosol] + Phosphate [cytosol] + H+ [cytosol] + Gly-Cys [cytosol] | several | 3.A.1.5.- | RGE_RS22845 or (RGE_RS00885 and RGE_RS03980) or (RGE_RS15625 and RGE_RS05390 and RGE_RS22830 and RGE_RS00895 and RGE_RS22835) or RGE_RS18010 | -
oligopeptide-transporting ATPase | H2O [cytosol] + ATP [cytosol] + Gly-Gln [extracellular space] -> ADP [cytosol] + Phosphate [cytosol] + H+ [cytosol] + Gly-Gln [cytosol] | several | 3.6.3.23, 3.A.1.5.- | RGE_RS22845 or (RGE_RS00885 and RGE_RS03980) or (RGE_RS15625 and RGE_RS05390 and RGE_RS22830 and RGE_RS00895 and RGE_RS22835) or RGE_RS18010 | -
iron (III) dicitrate transport via ABC system | H2O [cytosol] + ATP [cytosol] + 2 Citrate [extracellular space] + fe3 [extracellular space] -> ADP [cytosol] + Phosphate [cytosol] + H+ [cytosol] + 2 Citrate [cytosol] + fe3 [cytosol] | several | - | RGE_RS07405 | -
ATP phosphohydrolase (vitamin B12-importing) | H2O [cytosol] + ATP [cytosol] + Vitamin B12r [extracellular space] -> ADP [cytosol] + Phosphate [cytosol] + H+ [cytosol] + Vitamin B12r [cytosol] | several | 3.6.3.33 | RGE_RS07395 and RGE_RS14090 and RGE_RS21770 | -
monosaccharide-transporting ATPase | H2O [cytosol] + ATP [cytosol] + Thyminose [extracellular space] -> ADP [cytosol] + Phosphate [cytosol] + H+ [cytosol] + Thyminose [cytosol] | several | 3.6.3.17 | RGE_RS08710 and RGE_RS08695 and RGE_RS08715 and RGE_RS08720 and RGE_RS22335 | -
Inorganic phosphate transporter | Phosphate [cytosol] + H+ [cytosol] -> Phosphate [extracellular space] + H+ [extracellular space] | several | 2.A.20.-.- | RGE_RS06595 | -
ZN2t4 | Zn2+ [cytosol] + H+ [extracellular space] + K+ [extracellular space] <-> Zn2+ [extracellular space] + H+ [cytosol] + K+ [cytosol] | several | - | RGE_RS05030 | -
Gly-Try ABC transporters | H2O [cytosol] + ATP [cytosol] + Gly-Tyr [extracellular space] -> ADP [cytosol] + Phosphate [cytosol] + H+ [cytosol] + Gly-Tyr [cytosol] | several | 3.A.1.5.- | RGE_RS22845 or (RGE_RS00885 and RGE_RS03980) or (RGE_RS15625 and RGE_RS05390 and RGE_RS22830 and RGE_RS00895 and RGE_RS22835) or RGE_RS18010 | -
Proton sodium antiport | H+ [cytosol] + Na+ [extracellular space] <-> H+ [extracellular space] + Na+ [cytosol] | several | - | RGE_RS14450 or RGE_RS14450 | -
cobalt transport in/out via permease (no H+) | Co2+ [cytosol] <-> Co2+ [extracellular space] | several | - | RGE_RS19930 and RGE_RS21985 and RGE_RS21560 | -
L-methionine S-oxide transport via ABC system | H2O [cytosol] + ATP [cytosol] + L-Methionine S-oxide [extracellular space] -> ADP [cytosol] + Phosphate [cytosol] + H+ [cytosol] + L-Methionine S-oxide [cytosol] | several | - | RGE_RS10195 and RGE_RS15025 and RGE_RS10190 and RGE_RS14250 and RGE_RS15015 | -
oligopeptide-transporting ATPase | H2O [cytosol] + ATP [cytosol] + Ala-Leu [extracellular space] -> ADP [cytosol] + Phosphate [cytosol] + H+ [cytosol] + Ala-Leu [cytosol] | several | 3.6.3.23, 3.A.1.5.- | RGE_RS22845 or (RGE_RS03980 and RGE_RS00885) or (RGE_RS15625 and RGE_RS05390 and RGE_RS22830 and RGE_RS00895 and RGE_RS22835) or RGE_RS18010 | -
cadminum transport out via antiport | H+ [extracellular space] + K+ [extracellular space] + Cd2+ [cytosol] <-> H+ [cytosol] + K+ [cytosol] + Cd2+ [extracellular space] | several | - | RGE_RS05030 | -
ethanolamine transport in/out via proton symport | H+ [extracellular space] + Aminoethanol [extracellular space] <-> H+ [cytosol] + Aminoethanol [cytosol] | several | 2.A.3.5.- | RGE_RS22185 | -
cysteate transport via ABC system | H2O [cytosol] + ATP [cytosol] + L-Cysteate [extracellular space] -> ADP [cytosol] + Phosphate [cytosol] + H+ [cytosol] + L-Cysteate [cytosol] | several | - | RGE_RS12375 and RGE_RS12350 and RGE_RS00560 and RGE_RS12380 and RGE_RS12365 | -
oligopeptide-transporting ATPase | H2O [cytosol] + ATP [cytosol] + gly-asp-L [extracellular space] -> ADP [cytosol] + Phosphate [cytosol] + H+ [cytosol] + gly-asp-L [cytosol] | several | 3.6.3.23 | RGE_RS22845 or (RGE_RS00885 and RGE_RS03980) or (RGE_RS15625 and RGE_RS05390 and RGE_RS22830 and RGE_RS00895 and RGE_RS22835) or RGE_RS18010 | -
MOPS transport via ABC system | H2O [cytosol] + ATP [cytosol] + MOPS [extracellular space] -> ADP [cytosol] + Phosphate [cytosol] + H+ [cytosol] + MOPS [cytosol] | several | - | RGE_RS12375 and RGE_RS12350 and RGE_RS00560 and RGE_RS12380 and RGE_RS12365 | -
Dipeptide transport via ABC system (gly-pro-L) | H2O [cytosol] + ATP [cytosol] + gly-pro-L [extracellular space] -> ADP [cytosol] + Phosphate [cytosol] + H+ [cytosol] + gly-pro-L [cytosol] | several | 3.A.1.5.- | RGE_RS22845 or (RGE_RS00885 and RGE_RS03980) or (RGE_RS15625 and RGE_RS05390 and RGE_RS22830 and RGE_RS00895 and RGE_RS22835) or RGE_RS18010 | -
sulfate transport in via proton symport | Sulfate [extracellular space] + H+ [extracellular space] <-> Sulfate [cytosol] + H+ [cytosol] | several | 2.A.53.-.- | RGE_RS18465 and RGE_RS17955 | -
cytochrome-c oxidase (H+/e- = 2) | 0.5 O2 [cytosol] + 6 H+ [cytosol] + 2 Cytochrome c2+ [cytosol] <-> H2O [cytosol] + 4 H+ [extracellular space] + 2 Cytochrome c3+ [cytosol] | several | 1.9.3.1 | RGE_RS20400 and RGE_RS20385 and RGE_RS20405 | -
D-ribose transport out via ABC system | H2O [cytosol] + ATP [cytosol] + D-Ribose [cytosol] -> ADP [cytosol] + Phosphate [cytosol] + H+ [cytosol] + D-Ribose [extracellular space] | several | 3.A.1.2.- | RGE_RS08710 and RGE_RS08695 and RGE_RS08715 and RGE_RS22335 and RGE_RS08720 | -
Gly-Leu ABC transporters | H2O [cytosol] + ATP [cytosol] + Gly-Leu [extracellular space] -> ADP [cytosol] + Phosphate [cytosol] + H+ [cytosol] + Gly-Leu [cytosol] | several | 3.A.1.5.- | RGE_RS22845 or (RGE_RS00885 and RGE_RS03980) or (RGE_RS15625 and RGE_RS05390 and RGE_RS22830 and RGE_RS00895 and RGE_RS22835) or RGE_RS18010 | -
O2 transport via diffusion | O2 [extracellular space] <-> O2 [cytosol] | several | - | - | -
Vitamin ABC transport | H2O [cytosol] + ATP [cytosol] + Vitamin B12 [extracellular space] -> ADP [cytosol] + Phosphate [cytosol] + H+ [cytosol] + Vitamin B12 [cytosol] | several | - | RGE_RS07395 and RGE_RS14090 and RGE_RS21770 | -
choline transport via proton symport | H+ [extracellular space] + Choline [extracellular space] <-> H+ [cytosol] + Choline [cytosol] | several | - | RGE_RS16745 | -
Dipeptide transport via ABC system (gly-glu) | H2O [cytosol] + ATP [cytosol] + gly-glu-L [extracellular space] -> ADP [cytosol] + Phosphate [cytosol] + H+ [cytosol] + gly-glu-L [cytosol] | several | - | RGE_RS22845 or (RGE_RS00885 and RGE_RS03980) or (RGE_RS15625 and RGE_RS05390 and RGE_RS22830 and RGE_RS00895 and RGE_RS22835) or RGE_RS18010 | -
oligopeptide-transporting ATPase | H2O [cytosol] + ATP [cytosol] + Ala-Gln [extracellular space] -> ADP [cytosol] + Phosphate [cytosol] + H+ [cytosol] + Ala-Gln [cytosol] | several | 3.6.3.23, 3.A.1.5.- | RGE_RS22845 or (RGE_RS00885 and RGE_RS03980) or (RGE_RS15625 and RGE_RS05390 and RGE_RS22830 and RGE_RS00895 and RGE_RS22835) or RGE_RS18010 | -
Uracil permease | H+ [extracellular space] + Uracil [extracellular space] <-> H+ [cytosol] + Uracil [cytosol] | several | 2.A.40.-.- | RGE_RS00590 | -
Dipeptide transport via ABC system (met-ala) | H2O [cytosol] + ATP [cytosol] + met-L-ala-L [extracellular space] -> ADP [cytosol] + Phosphate [cytosol] + H+ [cytosol] + met-L-ala-L [cytosol] | several | 3.A.1.5.- | RGE_RS22845 or (RGE_RS00885 and RGE_RS03980) or (RGE_RS15625 and RGE_RS05390 and RGE_RS22830 and RGE_RS00895 and RGE_RS22835) or RGE_RS18010 | -
Dipeptide transport via ABC system (gly-asn) | H2O [cytosol] + ATP [cytosol] + gly-asn-L [extracellular space] -> ADP [cytosol] + Phosphate [cytosol] + H+ [cytosol] + gly-asn-L [cytosol] | several | 3.A.1.5.- | RGE_RS22845 or (RGE_RS03980 and RGE_RS00885) or (RGE_RS15625 and RGE_RS05390 and RGE_RS22830 and RGE_RS00895 and RGE_RS22835) or RGE_RS18010 | -
oligopeptide-transporting ATPase | H2O [cytosol] + ATP [cytosol] + Ala-His [extracellular space] -> ADP [cytosol] + Phosphate [cytosol] + H+ [cytosol] + Ala-His [cytosol] | several | 3.6.3.23, 3.A.1.5.- | RGE_RS22845 or (RGE_RS03980 and RGE_RS00885) or (RGE_RS15625 and RGE_RS05390 and RGE_RS22830 and RGE_RS00895 and RGE_RS22835) or RGE_RS18010 | -
CO2 transporter via diffusion | CO2 [extracellular space] <-> CO2 [cytosol] | several | - | - | -
chlorideion transport out via diffusion | Cl- [extracellular space] -> Cl- [cytosol] | several | - | - | -
transport of 4-hydroxybenzyl alcohol [extraorganism-cytosol](passive) | 4-Hydroxy-benzylalcohol [cytosol] -> 4-Hydroxy-benzylalcohol [extracellular space] | several | - | - | -
Copper transport via ABC system | H2O [cytosol] + ATP [cytosol] + Cu2+ [extracellular space] -> ADP [cytosol] + Phosphate [cytosol] + Cu2+ [cytosol] + H+ [cytosol] | several | - | RGE_RS15550 and RGE_RS14905 and RGE_RS17660 and RGE_RS03060 | -
Copper-transporting ATPase | H2O [cytosol] + ATP [cytosol] + Cu2+ [cytosol] -> ADP [cytosol] + Phosphate [cytosol] + Cu2+ [extracellular space] + H+ [cytosol] | several | 3.6.3.-, 3.6.3.4, 3.A.3.-.- | RGE_RS15550 and RGE_RS14905 and RGE_RS17660 and RGE_RS03060 | -
Mg2+-importing ATPase | H2O [cytosol] + ATP [cytosol] + Mg [extracellular space] -> ADP [cytosol] + Phosphate [cytosol] + H+ [cytosol] + Mg [cytosol] | several | 3.6.3.2, 7.2.2.m | - | -
magnesium transport in/out via permease (no H+) | Mg [cytosol] <-> Mg [extracellular space] | several | 1.A.35.-.- | RGE_RS19930 and RGE_RS21985 and RGE_RS21560 | -